One subsystem of Peptostreptococcaceae_MAG_01_testmultiplegenomes (TheMEMOLab/SalmonMicrobialGenomeAtlas_SMGA), a genome-scale metabolic model of an organism or community that the file does not name: 7 reactions and 9 genes.
The model file names no subsystems; reactions are grouped by the subsystem or pathway that their identifiers have in BiGG, VMH, KEGG or MetaCyc, so a group may be only a fragment of its pathway.

- NADP+ + L-Malate -> Pyruvate + CO2 + NADPH in the cytosol. S Malate NADP plus oxidoreductaseoxaloacetate decarboxylating (EC 1.1.1.40), encoded by Peptostreptococcaceae_MAG_01__testmultiplegenomes.RAST.CDS.1008.
- ATP + H2O + Pyruvate -> 3 H+ + Phosphate + AMP + Phosphoenolpyruvate in the cytosol. ATP pyruvate water phosphotransferase (EC 2.7.9.2), encoded by Peptostreptococcaceae_MAG_01__testmultiplegenomes.RAST.CDS.215.
- ATP + Phosphate + Pyruvate -> 2 H+ + Diphosphate + AMP + Phosphoenolpyruvate in the cytosol. ATP pyruvate phosphate phosphotransferase (EC 2.7.9.1), encoded by Peptostreptococcaceae_MAG_01__testmultiplegenomes.RAST.CDS.298.
- Pyruvate + CoA -> Acetyl-CoA + Formate in the cytosol. Acetyl CoA formate C acetyltransferase (EC 2.3.1.54), encoded by Peptostreptococcaceae_MAG_01__testmultiplegenomes.RAST.CDS.1577 or Peptostreptococcaceae_MAG_01__testmultiplegenomes.RAST.CDS.1453 or Peptostreptococcaceae_MAG_01__testmultiplegenomes.RAST.CDS.2133.
- NAD+ + D-Lactate <-> H+ + Pyruvate + NADH in the cytosol. Lactate NAD plus oxidoreductase (EC 1.1.1.28), encoded by Peptostreptococcaceae_MAG_01__testmultiplegenomes.RAST.CDS.339.
- H2O + NAD+ + L-Lactaldehyde <-> 2 H+ + NADH + L-Lactate in the cytosol. S lactaldehyde NAD plus oxidoreductase (EC 1.2.1.-, 1.2.1.21, 1.2.1.22), encoded by Peptostreptococcaceae_MAG_01__testmultiplegenomes.RAST.CDS.686.
- H2O + lgt_S -> H+ + Reduced glutathione + D-Lactate in the cytosol. S Lactoylglutathione hydrolase (EC 3.1.2.6), encoded by Peptostreptococcaceae_MAG_01__testmultiplegenomes.RAST.CDS.1766.

Genes: Peptostreptococcaceae_MAG_01__testmultiplegenomes.RAST.CDS.215, Peptostreptococcaceae_MAG_01__testmultiplegenomes.RAST.CDS.298, Peptostreptococcaceae_MAG_01__testmultiplegenomes.RAST.CDS.1577, Peptostreptococcaceae_MAG_01__testmultiplegenomes.RAST.CDS.1453, Peptostreptococcaceae_MAG_01__testmultiplegenomes.RAST.CDS.2133, Peptostreptococcaceae_MAG_01__testmultiplegenomes.RAST.CDS.1008, Peptostreptococcaceae_MAG_01__testmultiplegenomes.RAST.CDS.339, Peptostreptococcaceae_MAG_01__testmultiplegenomes.RAST.CDS.686, Peptostreptococcaceae_MAG_01__testmultiplegenomes.RAST.CDS.1766

Subsystem: Pyruvate metabolism